Oxidative Phosphorylation in an organism or community that the file does not name
Subsystem of salb_target_model_sco (kaist-sbml/gem), a genome-scale metabolic model of an organism or community that the file does not name. It holds 16 reactions and 76 genes.

reaction | equation | compartment | EC | gene rule | PMID
ATPS4r: ATP synthase (four protons for one ATP) | ADP [cytoplasm] + 4 H+ [extracellular] + Phosphate [cytoplasm] <-> ATP [cytoplasm] + 3 H+ [cytoplasm] + H2O [cytoplasm] | several | 3.6.3.14 | (SCO5366 and XNR_RS07275 and XNR_RS07270 and XNR_RS07265 and XNR_RS07260 and XNR_RS07255 and XNR_RS07250 and XNR_RS07245 and XNR_RS07240) or (XNR_RS07275 and XNR_RS07270 and XNR_RS07265 and XNR_RS07260 and XNR_RS07255 and XNR_RS07250 and XNR_RS07245 and XNR_RS07240) | -
NADTRHD: NAD transhydrogenase | Nicotinamide adenine dinucleotide phosphate - reduced + Nicotinamide adenine dinucleotide -> Nicotinamide adenine dinucleotide - reduced + Nicotinamide adenine dinucleotide phosphate | cytoplasm | 1.6.1.1, 1.6.1.2, 1.6.1.3 | SCO7622 and SCO7623 | -
NTRIR2x: nitrite Reductase (NADH) | 5 H+ + 3 Nicotinamide adenine dinucleotide - reduced + Nitrite -> 3 Nicotinamide adenine dinucleotide + Ammonium + 2 H2O | cytoplasm | 1.7.1.15, 1.7.1.4 | SCO2487 and SCO2488 | -
PPK2r: polyphosphate kinase | Diphosphate + ATP <-> ADP + Inorganic triphosphate | cytoplasm | - | XNR_RS16345 | -
THD2: NAD(P) transhydrogenase | 2 H+ [extracellular] + Nicotinamide adenine dinucleotide phosphate [cytoplasm] + Nicotinamide adenine dinucleotide - reduced [cytoplasm] -> Nicotinamide adenine dinucleotide phosphate - reduced [cytoplasm] + 2 H+ [cytoplasm] + Nicotinamide adenine dinucleotide [cytoplasm] | several | 1.6.1.1 | SCO7622 and SCO7623 | -
TRDR: thioredoxin reductase (NADPH) | Oxidized thioredoxin + H+ + Nicotinamide adenine dinucleotide phosphate - reduced -> Nicotinamide adenine dinucleotide phosphate + Reduced thioredoxin | cytoplasm | 1.6.4.5, 1.8.1.9 | XNR_RS14860 or (XNR_RS28145 and XNR_RS14860) or XNR_RS14865 or XNR_RS14865 | -
CYO2a: cytochrome bc1c complex (reductase, menaquinol: 2 protons) | Menaquinol 9 [cytoplasm] + 6 H+ [cytoplasm] + 2 Ferricytochrome c [cytoplasm] -> 2 Ferrocytochrome c [cytoplasm] + 6 H+ [extracellular] + Menaquinone 9 [cytoplasm] | several | - | (XNR_RS23430 and XNR_RS23425 and XNR_RS23435) or XNR_RS23435 | -
CYO2b: cytochrome aa3 oxidase (2 protons) | 0.5 O2 + 2 Ferrocytochrome c -> 2 Ferricytochrome c + H2O | cytoplasm | - | (XNR_RS24420 and XNR_RS23395 and XNR_RS03040 and XNR_RS23400 and XNR_RS04175) or (XNR_RS24435 and XNR_RS23420 and XNR_RS03040 and XNR_RS23400 and XNR_RS04175) | -
G3PD6: glycerol-3-phosphate dehydrogenase (menaquinone-9) | Menaquinone 9 + Glycerol 3-phosphate -> Dihydroxyacetone phosphate + Menaquinol 9 | cytoplasm | - | XNR_RS18875 or XNR_RS25610 or XNR_RS28910 or XNR_RS18875 or XNR_RS25610 or XNR_RS28910 | -
CYTBD2: cytochrome oxidase bd (menaquinol-9: 2 protons) | Menaquinol 9 [cytoplasm] + 0.5 O2 [cytoplasm] + 2 H+ [cytoplasm] -> 2 H+ [extracellular] + Menaquinone 9 [cytoplasm] + H2O [cytoplasm] | several | - | XNR_RS14565 and XNR_RS14560 | -
L-LACD4: L-Lactate dehydrogenase (menaquinone) | Menaquinone 9 + L-Lactate -> Menaquinol 9 + Pyruvate | cytoplasm | - | SCO0763 or (XNR_RS04120 and XNR_RS04115 and XNR_RS04110) | -
FRD8: fumarate reductase (menaquione-9) | Fumarate + Menaquinol 9 -> Menaquinone 9 + Succinate | cytoplasm | - | XNR_RS28090 and XNR_RS19485 and XNR_RS28085 and XNR_RS28080 | -
NADH10: NADH dehydrogenase (menaquinone-9 & 0 protons) | Menaquinone 9 + Nicotinamide adenine dinucleotide - reduced + H+ -> Menaquinol 9 + Nicotinamide adenine dinucleotide | cytoplasm | - | XNR_RS09915 or XNR_RS13915 or XNR_RS09915 or XNR_RS13030 or XNR_RS13915 or SCO0158 or XNR_RS09915 or XNR_RS13915 | -
NADH17: NADH dehydrogenase (menaquinone-9 & 3 protons) | 4 H+ [cytoplasm] + Menaquinone 9 [cytoplasm] + Nicotinamide adenine dinucleotide - reduced [cytoplasm] -> Menaquinol 9 [cytoplasm] + Nicotinamide adenine dinucleotide [cytoplasm] + 3 H+ [extracellular] | several | - | XNR_RS17980 or (XNR_RS17195 and XNR_RS17995 and XNR_RS17990 and XNR_RS17985 and XNR_RS18215) or (XNR_RS17195 and XNR_RS17995 and XNR_RS18000 and XNR_RS18005) or (XNR_RS18010 and XNR_RS18015 and XNR_RS18225 and XNR_RS18005) or (XNR_RS18020 and XNR_RS18015 and XNR_RS18225) or (XNR_RS18025 and XNR_RS18230) or (XNR_RS18030 and XNR_RS18235) or (XNR_RS18245 and XNR_RS03980 and XNR_RS18035 and XNR_RS18240) or XNR_RS18245 or XNR_RS03980 or XNR_RS18035 or (XNR_RS18255 and XNR_RS18045 and XNR_RS18250 and XNR_RS18040) or XNR_RS18255 or XNR_RS18045 | -
SUCD3: succinate dehydrogenase (menaquione-9) | 2 H+ [extracellular] + Menaquinone 9 [cytoplasm] + Succinate [cytoplasm] -> Menaquinol 9 [cytoplasm] + 2 H+ [cytoplasm] + Fumarate [cytoplasm] | several | - | XNR_RS19485 or XNR_RS28085 or XNR_RS17230 or (XNR_RS19480 and XNR_RS19485 and XNR_RS28085 and XNR_RS17230) or (XNR_RS19490 and XNR_RS19495 and SCO5106) | -
POX3: pyruvate oxidase | Flavin adenine dinucleotide oxidized + Pyruvate + H2O -> Flavin adenine dinucleotide reduced + Acetate + CO2 | cytoplasm | - | XNR_RS03160 or XNR_RS06545 or XNR_RS03295 | -